Results_151012_ethanol_0.25_iMM904_NADcorrected_1127_FTHFLm_YPEtoh_g_m_n_c (tlawrence3/Tasmanian-Devil): Thiamine metabolism
Organism: Saccharomyces cerevisiae S288C
5 reactions.
The model file names no subsystems; reactions are grouped by the subsystem or pathway that their identifiers have in BiGG, VMH, KEGG or MetaCyc, so a group may be only a fragment of its pathway.

1. 4 amino 5 hydroxymethyl 2 methylpyrimidine synthetase (R_AHMMPS)
   5 amino 1 5 phospho D ribosyl imidazole -> 4 Amino 5 hydroxymethyl 2 methylpyrimidine + Glycolaldehyde  (cytosol)

2. Thiamin phosphatase (R_THMP), EC 3.1.3.2
   Thiamin_monophosphate -> Thiamin  (cytosol)

3. Thiaminase (R_TMN), EC 3.5.99.2
   Thiamin -> 4 Amino 5 hydroxymethyl 2 methylpyrimidine + 4 Methyl 5 2 hydroxyethyl thiazole  (cytosol)

4. Thiazole phosphate synthesis  xylulose 5 phosphate   yeast specific (R_THZPSN1_SC)
   O Acetyl L homoserine + L_Cysteine + Glycine + D Xylulose 5 phosphate -> 4_Aminobutanoate + 4 Methyl 5 2 phosphoethyl thiazole + Acetate + CO2 + Pyruvate  (cytosol)

5. Thiazole phosphate synthesis  ribose 5 phosphate   yeast specifc (R_THZPSN2_SC)
   O Acetyl L homoserine + L_Cysteine + Glycine + alpha D Ribose 5 phosphate -> 4_Aminobutanoate + 4 Methyl 5 2 phosphoethyl thiazole + Acetate + CO2 + Pyruvate  (cytosol)